One subsystem of Model Exported from COBRA Toolbox (emilpaulitz/PCM), a genome-scale metabolic model of an organism or community that the file does not name: 6 reactions and 3 genes.

- beta-Carotene + 136.574 prot_Q7XA78 -> 9-cis-beta-Carotene in the chloroplast. beta-carotene 9-cis-all-trans isomerase (EC 5.2.1.14), encoded by At1g03055. Rhea 34455, 34456; KEGG R10282; MetaNetX MNXR113639.
- 9-cis-beta-Carotene + 136.574 prot_Q7XA78 -> beta-Carotene in the chloroplast. beta-carotene 9-cis-all-trans isomerase (reversible) (EC 5.2.1.14), encoded by At1g03055. Rhea 34455, 34456; KEGG R10282; MetaNetX MNXR113639.
- O2, oxygen + 9-cis-beta-Carotene + 3.75721 prot_Q7XJM2 -> beta-Ionone + 9-cis-10'-Apo-beta-carotenal in the chloroplast. 9-cis-beta-carotene:O2 oxidoreductase (9',10'-cleaving) (EC 1.13.11.68), encoded by At2g44990. Rhea 34399, 34400; KEGG R10557; MetaNetX MNXR113887.
- beta-Ionone + 9-cis-10'-Apo-beta-carotenal + 2.85794 prot_Q7XJM2 -> O2, oxygen + 9-cis-beta-Carotene in the chloroplast. 9-cis-beta-carotene:O2 oxidoreductase (9',10'-cleaving) (reversible) (EC 1.13.11.68), encoded by At2g44990. Rhea 34399, 34400; KEGG R10557; MetaNetX MNXR113887.
- 2 O2, oxygen + 9-cis-10'-Apo-beta-carotenal + 1.38154 prot_Q8VY26 -> Carlactone + (2E,4E,6E)-7-Hydroxy-4-methylhepta-2,4,6-trienal in the chloroplast. 9-cis-10'-apo-beta-carotenal:O2 oxidoreductase (14,15-cleaving, carlactone-forming) (EC 1.13.11.69), encoded by At4g32810. Rhea 34403, 34404; KEGG R10558; MetaNetX MNXR196378.
- Carlactone + (2E,4E,6E)-7-Hydroxy-4-methylhepta-2,4,6-trienal + 2.99764 prot_Q8VY26 -> 2 O2, oxygen + 9-cis-10'-Apo-beta-carotenal in the chloroplast. 9-cis-10'-apo-beta-carotenal:O2 oxidoreductase (14,15-cleaving, carlactone-forming) (reversible) (EC 1.13.11.69), encoded by At4g32810. Rhea 34403, 34404; KEGG R10558; MetaNetX MNXR196378.

Genes: At1g03055, At2g44990, At4g32810

Subsystem: MetaCyc:5-deoxystrigol biosynthesis